SRR22360819_bin.20 (ParkinsonLab/Chicken_microbiome): thymine degradation
Organism: an organism or community that the file does not name
3 reactions and 2 genes.

- H2O + Hydrouracil → H+ + 3-Ureidopropanoate in the cytosol. 5,6-Dihydrouracil amidohydrolase (EC 3.5.2.2), encoded by k141_104777_4067_2763 or k141_96091_5485_4181.
- H2O + Dihydrothymine ⇌ H+ + 3-Ureidoisobutyrate in the cytosol. 5,6-Dihydrothymine amidohydrolase (EC 3.5.2.2), encoded by k141_104777_4067_2763 or k141_96091_5485_4181.
- H2O + 5-Fluorodihydrouracil ⇌ H+ + 2-Fluoro-3-ureidopropionic acid in the cytosol. 5,6-dihydro-5-fluorouracil amidohydrolase (EC 3.5.2.2), encoded by k141_104777_4067_2763 or k141_96091_5485_4181.

Genes: k141_104777_4067_2763, k141_96091_5485_4181